One subsystem of MJR8396C (wtscott31/megasphaera-mjr8396c-gem), a genome-scale metabolic model of an organism or community that the file does not name: 19 reactions and 4 genes.

reaction | equation | compartment | EC | gene rule | PMID
Tryptamine:oxygen oxidoreductase(deaminating)(flavin-containing) | H2O + O2 + Tryptamine → H2O2 + NH3 + Indoleacetaldehyde | cytosol | 1.4.3.4 | KQ958202_1_55 or KQ958206_1_212 | -
Tyramine:oxygen oxidoreductase(deaminating)(flavin-containing) | H2O + O2 + Tyramine → H2O2 + NH3 + 4-Hydroxyphenylacetaldehyde | cytosol | 1.4.3.4 | KQ958202_1_55 or KQ958206_1_212 | -
4-Hydroxyphenylacetaldehyde:NAD+ oxidoreductase | H2O + NAD + 4-Hydroxyphenylacetaldehyde ⇌ 2 H+ + NADH + 4-Hydroxyphenylacetate | cytosol | 1.2.1.29 | KQ958206_1_13 or KQ958207_1_45 | -
Aminoacetone:oxygen oxidoreductase(deaminating)(flavin-containing) | H2O + O2 + Aminoacetone → H2O2 + NH3 + 2-Oxopropanal | cytosol | 1.4.3.4 | KQ958202_1_55 or KQ958206_1_212 | -
4-[(1R)-2-Amino-1-hydroxyethyl]-1,2-benzenediol:oxygen oxidoreductase(deaminating)(flavin-containing) | H2O + O2 + Arterenol → H2O2 + NH3 + 3,4-Dihydroxymandelaldehyde | cytosol | 1.4.3.4 | KQ958202_1_55 or KQ958206_1_212 | -
Phenethylamine:oxygen oxidoreductase (deaminating) | H2O + O2 + Phenethylamine → H2O2 + NH3 + alpha-Tolualdehyde | cytosol | 1.4.3.4 | KQ958202_1_55 or KQ958206_1_212 | -
5-Hydroxytryptamine:oxygen oxidoreductase(deaminating)(flavin-containing) | H2O + O2 + Serotonin → H2O2 + NH3 + 5-Hydroxyindoleacetaldehyde | cytosol | 1.4.3.4 | KQ958202_1_55 or KQ958206_1_212 | -
4-[(1R)-1-Hydroxy-2-(methylamino)ethyl]-1,2-benzenediol:oxygen oxidoreductase(deaminating)(flavin-containing) | H2O + O2 + L-Adrenaline → H2O2 + 3,4-Dihydroxymandelaldehyde + Methanamine | cytosol | 1.4.3.4 | KQ958202_1_55 or KQ958206_1_212 | -
N-Acetylputrescine:oxygen oxidoreductase(deaminating)(flavin-containing) | H2O + O2 + N-Acetylputrescine → H2O2 + NH3 + N4-Acetylaminobutanal | cytosol | 1.4.3.4 | KQ958202_1_55 or KQ958206_1_212 | -
4-(2-Aminoethyl)-1,2-benzenediol:oxygen oxidoreductase(deaminating)(flavin-containing) | H2O + O2 + Dopamine → H2O2 + NH3 + Protocatechuatealdehyde | cytosol | 1.4.3.4 | KQ958202_1_55 or KQ958206_1_212 | -
N-Methylhistamine:oxygen oxidoreductase (deaminating) (copper-containing) | H2O + O2 + 3-Methylhistamine → H2O2 + NH3 + Methylimidazoleacetaldehyde | cytosol | 1.4.3.4 | KQ958202_1_55 or KQ958206_1_212 | -
3-Methoxytyramine:oxygen oxidoreductase (deaminating) (copper-containing) | H2O + O2 + 3-Methoxytyramine → H2O2 + NH3 + 3-Methoxy-4-hydroxyphenylacetaldehyde | cytosol | 1.4.3.4 | KQ958202_1_55 or KQ958206_1_212 | -
L-Normetanephrine:oxygen oxidoreductase (deaminating) (copper-containing) | H2O + O2 + L-Normetanephrine → H2O2 + NH3 + 3-Methoxy-4-hydroxyphenylglycolaldehyde | cytosol | 1.4.3.4 | KQ958202_1_55 or KQ958206_1_212 | -
L-Metanephrine:oxygen oxidoreductase (deaminating) (flavin-containing) | H2O + O2 + L-Metanephrine → H2O2 + Methanamine + 3-Methoxy-4-hydroxyphenylglycolaldehyde | cytosol | 1.4.3.4 | KQ958202_1_55 or KQ958206_1_212 | -
3-Hydroxykynurenamine:oxygen oxidoreductase(deaminating)(flavin-containing) | O2 + 3-Hydroxykynurenamine → H2O2 + NH3 + Quinoline-4,8-diol | cytosol | 1.4.3.4 | KQ958202_1_55 or KQ958206_1_212 | -
5-Hydroxykynurenamine:oxygen oxidoreductase(deaminating)(flavin-containing) | O2 + 5-Hydroxykynurenamine → H2O2 + NH3 + Quinoline-4,6-diol | cytosol | 1.4.3.4 | KQ958202_1_55 or KQ958206_1_212 | -
didemethylcitalopram:oxygen oxidoreductase(deaminating)(flavin-containing) | H2O + O2 + Didemethylcitalopram → H2O2 + NH3 + Citalopram aldehyde | cytosol | 1.4.3.4 | KQ958202_1_55 or KQ958206_1_212 | -
Citalopram:oxygen oxidoreductase(deaminating)(flavin-containing) | H2O + O2 + Citalopram → H2O2 + Citalopram aldehyde + (CH3)2NH | cytosol | 1.4.3.4 | KQ958202_1_55 or KQ958206_1_212 | -
Demethylcitalopram:oxygen oxidoreductase(deaminating)(flavin-containing) | H2O + O2 + Demethylcitalopram → H2O2 + Methanamine + Citalopram aldehyde | cytosol | 1.4.3.4 | KQ958202_1_55 or KQ958206_1_212 | -

Subsystem: TYR-DEG-4HPAC